iFap484 (opencobra/cobratoolbox): Lactose/Exchange
Organism: an organism or community that the file does not name
1 reaction.

Boundary reactions, extracellular space, closed by default: Lactose_C12H22O11.